AGORA2 Streptococcus mutans T4: Purine catabolism
Organism: Streptococcus mutans T4
17 reactions and 19 genes.

1. 5aizc decarboxylase (5AIZCDC), EC 4.1.1.21
   5-amino-1-(5-phospho-D-ribosyl)imidazole-4-carboxylate + H+ -> 5-amino-1-(5-phospho-D-ribosyl)imidazole + CO2  (cytosol)
   Genes: (SMU63_RS03240 and SMU63_RS03245) or SMU63_RS03240 or SMU63_RS03245

2. 5-Hydroxyisourate amidohydrolase (5HISAH)
   5-Hydroxyisourate + H2O <-> 5-Hydroxy-2-oxo-4-ureido-2,5-dihydro-1H-imidazole-5-carboxylate + H+  (cytosol)
   Genes: SMU63_RS02005 or WP_002271375.1

3. Adenosine Deaminase (ADA), EC 3.5.4.4
   Adenosine + H2O + H+ -> Inosine + Ammonium  (cytosol)
   Genes: SMU63_RS01785 or WP_002284153.1

4. Purine-Nucleoside Phosphorylase (Inosine) (PUNP5), EC 2.4.2.1, 2.4.2.15
   Inosine + phosphate <-> Hypoxanthine + alpha-D-Ribose 1-phosphate  (cytosol)
   Genes: (SMU63_RS06315 or SMU63_RS06305) or (WP_002268687.1 or WP_002284043.1 or WP_002264102.1)

5. Purine-Nucleoside Phosphorylase (Deoxyinosine) (PUNP6), EC 2.4.2.1, 2.4.2.4
   Deoxyinosine + phosphate <-> 2-Deoxy-D-ribose 1-phosphate + Hypoxanthine  (cytosol)
   Genes: (SMU63_RS06305 or SMU63_RS06315) or (WP_002264102.1 or WP_002284043.1 or WP_002268687.1)

6. Purine-Nucleoside Phosphorylase (Deoxyadenosine) (PUNP2), EC 2.4.2.1
   2-deoxyadenosine + phosphate <-> 2-Deoxy-D-ribose 1-phosphate + Adenine  (cytosol)
   Genes: (SMU63_RS06315 or SMU63_RS06305) or (WP_002264102.1 or WP_002284043.1 or WP_002268687.1)

7. Purine-Nucleoside Phosphorylase (Deoxyguanosine) (PUNP4), EC 2.4.2.1, 2.4.2.4
   Deoxyguanosine + phosphate <-> 2-Deoxy-D-ribose 1-phosphate + Guanine  (cytosol)
   Genes: (SMU63_RS06315 or SMU63_RS06305) or (WP_002284043.1 or WP_002268687.1 or WP_002264102.1)

8. Guanine Deaminase (GUAD), EC 3.5.4.3
   Guanine + H2O + H+ -> Ammonium + Xanthine  (cytosol)
   Genes: SMU63_RS01785 or WP_002284153.1

9. Xanthine hydrolysis (XNTHNH)
   H2O + Xanthine <-> 5-Ureido-4-imidazole carboxylate + H+  (cytosol)
   Genes: SMU63_RS01985

10. 5-Ureido-4-imidazole carboxylate hydrolase (UICH)
   5-Ureido-4-imidazole carboxylate + H2O + 2 H+ <-> 4-Amino-5-imidazolecarboxylic acid + CO2 + Ammonium  (cytosol)
   Genes: WP_002284096.1 or SMU63_RS03990

11. Xanthine phosphoribosyltransferase, reversible (XPPTr), EC 2.4.2.22, 2.4.2.8
   Diphosphate + Xanthosine 5-phosphate <-> 5-Phospho-alpha-D-ribose 1-diphosphate + Xanthine  (cytosol)
   Genes: hpt [WP_002262637.1] or SMU63_RS00720

12. Purine-Nucleoside Phosphorylase (Guanosine) (PUNP3), EC 2.4.2.1, 2.4.2.15
   Guanosine + phosphate <-> Guanine + alpha-D-Ribose 1-phosphate  (cytosol)
   Genes: (SMU63_RS06315 or SMU63_RS06305) or (WP_002284043.1 or WP_002268687.1 or WP_002264102.1)

13. Purine nucleoside:orthophosphate ribosyltransferase (PNSDOPRT)
   Nebularine + phosphate <-> Purine + alpha-D-Ribose 1-phosphate  (cytosol)
   Genes: WP_002264102.1 or WP_002284043.1 or WP_002268687.1

14. Urate-3-ribonucleoside:orthophosphate D-ribosyltransferase (URNRT)
   phosphate + Urate-3-ribonucleoside <-> alpha-D-Ribose 1-phosphate + Urate  (cytosol)
   Genes: SMU63_RS06680 or WP_002284033.1

15. N-Formiminoglycine hydroxylase (FGLYH)
   N-Formimidoylglycine <-> 4-Imidazolone + H2O + H+  (cytosol)
   Genes: SMU63_RS01985

16. 5-Nucleotidase (IMP) (NTD11), EC 3.1.3.5, 3.1.3.99
   H2O + IMP -> Inosine + phosphate  (cytosol)
   Genes: SMU63_RS02010

17. Ureidoglycine aminohydrolase (URDGLYAH), EC 3.5.3.26
   H2O + Ureidoglycine <-> Ammonium + (-)-Ureidoglycolate  (cytosol)
   Genes: WP_002284096.1 or SMU63_RS03990

Genes: SMU63_RS03240, SMU63_RS03245, SMU63_RS02005, WP_002271375.1, SMU63_RS01785, WP_002284153.1, SMU63_RS01985, SMU63_RS02010, WP_002264102.1, WP_002284043.1, WP_002268687.1, SMU63_RS06315, SMU63_RS06305, WP_002284096.1, SMU63_RS03990, SMU63_RS06680, WP_002284033.1, hpt, SMU63_RS00720